One subsystem of MAGs_co_1366 (ParkinsonLab/ChickenGIT_modeling), a genome-scale metabolic model of an organism or community that the file does not name: 17 reactions and 2 genes.

- NAD + Ethanol <=> H+ + Acetaldehyde + NADH in the cytosol. Ethanol:NAD+ oxidoreductase (EC 1.1.1.1), encoded by MAGs_co_1366_fna122_2969_369.
- NAD + Glycerol <=> H+ + NADH + D-Glyceraldehyde in the cytosol. Glycerol:NAD+ oxidoreductase (EC 1.1.1.1), encoded by MAGs_co_1366_fna122_2969_369 or MAGs_co_1366_fna19_3666_4586.
- NAD + Retinol <=> H+ + NADH + Retinal in the cytosol. Retinol:NAD+ oxidoreductase (EC 1.1.1.1), encoded by MAGs_co_1366_fna122_2969_369.
- H+ + NADH + Propanal <=> NAD + Optal in the cytosol. Propane-1,3-diol:NAD+ 1-oxidoreductase (EC 1.1.1.1), encoded by MAGs_co_1366_fna122_2969_369.
- NAD + 2-phenylethanol <=> H+ + NADH + alpha-Tolualdehyde in the cytosol. Phenylethylalcohol:NAD+ oxidoreductase (EC 1.1.1.1), encoded by MAGs_co_1366_fna122_2969_369.
- NAD + Tyrosol <=> H+ + NADH + 4-Hydroxyphenylacetaldehyde in the cytosol. 4-Hydroxyphenylethanol:NAD+ oxidoreductase (EC 1.1.1.1), encoded by MAGs_co_1366_fna122_2969_369.
- NAD + 5beta-Cholestane-3alpha,7alpha,26-triol <=> H+ + NADH + 3alpha,7alpha-Dihydroxy-5beta-cholestan-26-al in the cytosol. rxn03282 (EC 1.1.1.1), encoded by MAGs_co_1366_fna122_2969_369.
- NAD + 3,4-Dihydroxyphenylethyleneglycol <=> H+ + NADH + 3,4-Dihydroxymandelaldehyde in the cytosol. 3,4-Dihydroxyphenylethyleneglycol:NAD+ oxidoreductase (EC 1.1.1.1), encoded by MAGs_co_1366_fna122_2969_369.
- NAD + Isoamyl alcohol <=> H+ + NADH + 3-Methylbutanal in the cytosol. 3-Methylbutanol:NAD(P) oxidoreductase (EC 1.1.1.1), encoded by MAGs_co_1366_fna122_2969_369.
- NAD + 1-Naphthalenemethanol <=> H+ + NADH + 1-Naphthaldehyde in the cytosol. 1-hydroxymethylnaphthalene:NAD+ oxidoreductase (EC 1.1.1.1), encoded by MAGs_co_1366_fna122_2969_369.
- NAD + (2-Naphthyl)methanol <=> H+ + NADH + 2-Naphthaldehyde in the cytosol. (2-naphthyl)methanol:NAD+ oxidoreductase (EC 1.1.1.1), encoded by MAGs_co_1366_fna122_2969_369.
- H+ + NADH + Chloral hydrate => H2O + NAD + Trichloroethanol in the cytosol. Trichloroethanol:NAD+ oxidoreductase (EC 1.1.1.1), encoded by MAGs_co_1366_fna122_2969_369.
- H+ + NADH + Aldophosphamide <=> NAD + Alcophosphamide in the cytosol. alcophosphamide:NAD+ oxidoreductase (EC 1.1.1.1), encoded by MAGs_co_1366_fna122_2969_369.
- NAD + 2-Phenyl-1,3-propanediol monocarbamate <=> H+ + NADH + 3-Carbamoyl-2-phenylpropionaldehyde in the cytosol. 2-phenyl-1,3-propanediol monocarbamate:NAD+ oxidoreductase (EC 1.1.1.1), encoded by MAGs_co_1366_fna122_2969_369.
- NAD + 4-Hydroxy-5-phenyltetrahydro-1,3-oxazin-2-one <=> H+ + NADH + 5-Phenyl-1,3-oxazinane-2,4-dione in the cytosol. 4-hydroxy-5-phenyltetrahydro-1,3-oxazin-2-one:NAD+ oxidoreductase (EC 1.1.1.1), encoded by MAGs_co_1366_fna122_2969_369.
- NAD + trans-3-Chloro-2-propene-1-ol <=> H+ + NADH + 3-Chloroallyl aldehyde in the cytosol. trans-3-Chloro-2-propene-1-ol:NAD+ oxidoreductase (EC 1.1.1.1), encoded by MAGs_co_1366_fna122_2969_369.
- NAD + cis-3-Chloro-2-propene-1-ol <=> H+ + NADH + cis-3-Chloroallyl aldehyde in the cytosol. cis-3-Chloro-2-propene-1-ol:NAD+ oxidoreductase (EC 1.1.1.1), encoded by MAGs_co_1366_fna122_2969_369.

Subsystem: 3-methylbutanol biosynthesis (engineered)